521097.5 (emmamglass/PATHGENN): genome-scale metabolic model of Capnocytophaga ochracea DSM 7271
File 521097.5.sbml in the GitHub repository emmamglass/PATHGENN.

The model has 863 reactions, 930 metabolites and 633 genes. Metabolites by compartment: cytosol 880, extracellular 50.
The model file names no subsystems; reactions are grouped by the subsystem or pathway that their identifiers have in BiGG, VMH, KEGG or MetaCyc, so a group may be only a fragment of its pathway.

Subsystems (reactions, genes):
- Reactions with no subsystem: 80, 88
- Purine metabolism: 65, 58
- Pyrimidine metabolism: 52, 42
- Exchange and demand reactions: 51, 0
- Fatty acid biosynthesis: 43, 31
- Transport: 43, 0
- Glycerophospholipid metabolism: 23, 16
- Glycolysis / Gluconeogenesis: 23, 26
- Ubiquinone and other terpenoid-quinone biosynthesis: 22, 21
- Amino sugar and nucleotide sugar metabolism: 21, 34
- Glycine, serine and threonine metabolism: 20, 20
- Cysteine and methionine metabolism: 19, 24
- Porphyrin and chlorophyll metabolism: 16, 20
- Nicotinate and nicotinamide metabolism: 14, 15
- One carbon pool by folate: 14, 12
- Lipopolysaccharide biosynthesis: 13, 16
- Alanine, aspartate and glutamate metabolism: 13, 17
- Citrate cycle (TCA cycle): 12, 16
- Pentose phosphate pathway: 12, 12
- Starch and sucrose metabolism: 12, 15
- Phenylalanine, tyrosine and tryptophan biosynthesis: 12, 15
- Galactose metabolism: 11, 14
- Folate biosynthesis: 11, 7
- Pantothenate and CoA biosynthesis: 11, 8
- Phenylalanine metabolism: 11, 14
- Riboflavin metabolism: 10, 11
- Arginine and proline metabolism: 10, 16
- Terpenoid backbone biosynthesis: 10, 8
- Valine, leucine and isoleucine degradation: 10, 8
- Lysine biosynthesis: 9, 12
- Vitamin B6 metabolism: 8, 6
- Fructose and mannose metabolism: 7, 8
- Pyruvate metabolism: 7, 8
- Thiamine metabolism: 7, 8
- Biotin metabolism: 7, 6
- Peptidoglycan biosynthesis: 6, 9
- Drug metabolism - other enzymes: 6, 7
- Methane metabolism: 6, 7
- Glycerolipid metabolism: 5, 6
- Sphingolipid metabolism: 5, 12
- Selenocompound metabolism: 5, 17
- Streptomycin biosynthesis: 5, 9
- Carotenoid biosynthesis: 5, 1
- Chlorocyclohexane and chlorobenzene degradation: 5, 3
- Nitrogen metabolism: 4, 8
- Toluene degradation: 4, 4
- D-Glutamine and D-glutamate metabolism: 4, 5
- Glutathione metabolism: 4, 7
- Tryptophan metabolism: 3, 5
- Nitrotoluene degradation: 3, 2
- Ether lipid metabolism: 3, 2
- Sulfur metabolism: 3, 3
- Benzoate degradation: 3, 5
- Cyanoamino acid metabolism: 3, 5
- Propanoate metabolism: 3, 4
- Monoterpenoid biosynthesis: 3, 1
- D-Alanine metabolism: 2, 3
- Butirosin and neomycin biosynthesis: 2, 1
- Ascorbate and aldarate metabolism: 2, 2
- Carbon fixation in photosynthetic organisms: 2, 4
- Inositol phosphate metabolism: 2, 3
- Glyoxylate and dicarboxylate metabolism: 2, 4
- Histidine metabolism: 2, 3
- Phenylpropanoid biosynthesis: 2, 6
- beta-Alanine metabolism: 2, 2
- Tyrosine metabolism: 2, 2
- Taurine and hypotaurine metabolism: 2, 3
- Arachidonic acid metabolism: 2, 1
- Fluorobenzoate degradation: 2, 3
- Sesquiterpenoid and triterpenoid biosynthesis: 2, 1
- pyoverdine I biosynthesis: 2, 0
- Biosynthesis of unsaturated fatty acids: 1, 6
- Glycosphingolipid biosynthesis - ganglio series: 1, 8
- lactose degradation II: 1, 6
- superpathway of cytosolic glycolysis (plants), pyruvate dehydrogenase and TCA cycle: 1, 5
- Fatty Acid Degradation: 1, 2
- fatty acid beta-oxidation II (peroxisome): 1, 2
- molybdenum cofactor biosynthesis: 1, 3
- Biosynthesis of ansamycins: 1, 2
- superpathway of (Kdo)2-lipid A biosynthesis: 1, 2
- Polyketide sugar unit biosynthesis: 1, 1
- pyruvate fermentation to acetate and lactate I: 1, 5
- Styrene degradation: 1, 3
- Aminobenzoate degradation: 1, 3
- Lipoic acid metabolism: 1, 2
- Chloroalkane and chloroalkene degradation: 1, 2
- Butanoate metabolism: 1, 2
- N-Glycan biosynthesis: 1, 4
- superpathway of seleno-compound metabolism: 1, 2
- Pentose and glucuronate interconversions: 1, 1
- Kdo transfer to lipid IVA III (Chlamydia): 1, 1
- Geraniol degradation: 1, 1
- Synthesis and degradation of ketone bodies: 1, 1
- enterobacterial common antigen biosynthesis: 1, 2
- Biosynthesis of type II polyketide backbone: 1, 1
- cyanate degradation: 1, 1
- C5-Branched dibasic acid metabolism: 1, 2
- Limonene and pinene degradation: 1, 1
- Caprolactam degradation: 1, 1
- L-lysine biosynthesis I: 1, 0
- nitrogen fixation II (flavodoxin): 1, 0
- L-proline biosynthesis II (from arginine): 1, 0
- assimilatory sulfate reduction II: 1, 0
- Valine, leucine and isoleucine biosynthesis: 1, 0
- iron reduction and absorption: 1, 0
- L-methionine biosynthesis IV (archaea): 1, 0
- nitrate reduction V (assimilatory): 1, 0

Biomass reaction Biomass Reaction: 0.4 Protein biosynthesis + 0.15 RNA transcription + 0.05 DNA replication + 0.05 Lipid + 0.2 Cofactor Pool + 20 H2O + 20 ATP => Biomass + 20 ADP + 20 Phosphate